One subsystem of AGORA 1.03 Bifidobacterium breve HPH0326, a genome-scale metabolic model of Bifidobacterium breve HPH0326: 3 reactions and 1 gene.

- Water + 1D-myo-inositol 1-phosphate(2-) → myo-inositol + hydrogenphosphate in the cytosol. Myo-Inositol 1-Phosphatase (EC 3.1.3.25), encoded by 6666666.58908.peg.870.
- Water + 1D-myo-inositol 3-phosphate(2-) → myo-inositol + hydrogenphosphate in the cytosol. Myo-Inositol 3-Phosphatase (EC 3.1.3.25), encoded by 6666666.58908.peg.870.
- Water + 1D-myo-inositol 4-phosphate(2-) → myo-inositol + hydrogenphosphate in the cytosol. Myo-Inositol 4-Phosphatase (EC 3.1.3.25), encoded by 6666666.58908.peg.870.

Subsystem: Inositol phosphate metabolism